One subsystem of B_producta (DriesClose/Validation-PaRMMoSaHN), a genome-scale metabolic model of an organism or community that the file does not name: 6 reactions and 2 genes.

- Fumarate + Menaquinol 8 -> Succinate + Menaquinone 8 in the cytosol. fumarate reductase (EC 1.3.5.1), encoded by OCPOBL_18900.
- Succinate + Ubiquinone-8 -> Fumarate + Ubiquinol-8 in the cytosol. fumarate reductase complex (i.e. FRD, involved in anaerobic respiration, repressed in aerobic respiration) (EC 1.3.5.1), encoded by OCPOBL_14035.
- Fumarate + 2-Demethylmenaquinol 8 -> Succinate + 2-Demethylmenaquinone 8 in the cytosol. fumarate reductase (EC 1.3.5.1), encoded by OCPOBL_18900.
- Succinate + Ubiquinone-6 -> Fumarate + Ubiquinol-6 in the cytosol. Succinic dehydrogenase (EC 1.3.5.1), encoded by OCPOBL_14035.
- Fumarate [cytosol] + mql7 [extracellular space] <-> Succinate [cytosol] + Menaquinone 7 [extracellular space]. succinate dehydrogenase (menaquinol 7:0 proton) (EC 1.3.5.1), encoded by OCPOBL_18900.
- Fumarate [cytosol] + methymenaquinol 7 [extracellular space] -> Succinate [cytosol] + methylmenaquinone 7 [extracellular space]. succinate dehydrogenase (methylmenaquinol 7: 0proton) (EC 1.3.5.1), encoded by OCPOBL_18900.

Subsystem: NADH to fumarate electron transfer